A KEGG organism pathway
Organism: Bacillus sp. BH072 (Prokaryotes > Bacteria > Bacilli > Bacillus)
Derived from the reference map by orthology, which does not show that the pathway is active here.

Reaction sequence 1:
1. Sulfate => Adenylyl sulfate. ATP + Sulfate <=> Diphosphate + Adenylyl sulfate (R00529, EC 2.7.7.4). Catalysed by sulfate adenylyltransferase: sat (OY17_10785).
2. Adenylyl sulfate => 3'-Phosphoadenylyl sulfate. ATP + Adenylyl sulfate <=> ADP + 3'-Phosphoadenylyl sulfate (R00509, EC 2.7.1.25). Catalysed by adenylylsulfate kinase: OY17_10790.
3. 3'-Phosphoadenylyl sulfate => Sulfite. Thioredoxin + 3'-Phosphoadenylyl sulfate <=> Thioredoxin disulfide + Sulfite + Adenosine 3',5'-bisphosphate (R02021, EC 1.8.4.8). Catalysed by phosphoadenosine phosphosulfate reductase: OY17_10775.
4. Sulfite => Hydrogen sulfide. Hydrogen sulfide + 3 NADP+ + 3 H2O <=> Sulfite + 3 NADPH + 3 H+ (R00858, EC 1.8.1.2). Catalysed by sulfite reductase (NADPH) flavoprotein alpha-component: OY17_18630; sulfite reductase (NADPH) hemoprotein beta-component: OY17_18625.

Further reactions:
Hydrogen sulfide => L-Cysteine. O-Acetyl-L-serine + Hydrogen sulfide <=> L-Cysteine + Acetate (R00897, EC 2.5.1.47). Catalysed by cysteine synthase: OY17_03170, OY17_16865.

The pathway described above: Sulfur cycle - Bacillus sp. BH072
KEGG pathway bacb01320
Class: Pathway map

Sulfur is one of the six most common chemical elements CHNOPS that constitute living organisms. This map shows a biogeochemical cycle of sulfur compounds and how different microorganisms are responsible for chemical transformations under different environments including atmospheric, hydrospheric and lithospheric environments. Details of chemical reactions and responsible enzymes are shown in map00920 for Sulfur metabolism. Here chemical transformations are represented by KEGG modules, including sulfur reduction from elemental sulfur to hydrogen sulfide by sulfur-reducing bacteria and archaea, sulfide oxidation from hydrogen sulfide to elemental sulfur by sulfur-oxidizing phototrophs, sulfur oxidataion from thiosulfate to sulfate by sulfur-oxidizing chemotrophs, dissimilatory sulfate reduction by sulfate-reducing bacteria and archaea, and assimilatory sulfate reduction by both prokaryotes and eukaryotes excluding animals.

Modules complete in this genome:
Cysteine biosynthesis, serine => cysteine (M00021)
Assimilatory sulfate reduction, sulfate => H2S (M00176)
